dipicolinate biosynthesis in an organism or community that the file does not name
Subsystem of L_lactis_NZ9000 (DriesClose/Validation-PaRMMoSaHN), a genome-scale metabolic model of an organism or community that the file does not name. It holds 3 reactions and 3 genes.

- ATP + L-Aspartate ⇌ ADP + 4-Phospho-L-aspartate in the cytosol. ATP:L-aspartate 4-phosphotransferase (EC 2.7.2.4), encoded by KDHFCO_09420.
- Phosphate + NADP + L-Aspartate4-semialdehyde ⇌ H+ + NADPH + 4-Phospho-L-aspartate in the cytosol. L-Aspartate-4-semialdehyde:NADP+ oxidoreductase (phosphorylating) (EC 1.2.1.11), encoded by KDHFCO_04565.
- Pyruvate + L-Aspartate4-semialdehyde → H2O + H+ + (2S,4S)-4-Hydroxy-2,3,4,5-tetrahydrodipicolinate in the cytosol. L-Aspartate-4-semialdehyde hydro-lyase (adding pyruvate and cyclizing) (EC 4.3.3.7, 4.2.1.52), encoded by KDHFCO_04580.